One subsystem of Core_model_1_0_0_alpha (Toepfer-Lab/C3-C4_spectrum), a genome-scale metabolic model of an organism or community that the file does not name: 6 reactions.

1. GLUC1PADENYLTRANS-RXN:Glucose-1-phosphate adenylyltransferase, EC 2.7.7.27
   ATP + GLC-1-P + H+ => ADP-D-GLUCOSE + PPi  (plastid)

2. GLYCOGENSYN-RXN:Starch (bacterial glycogen) synthase, EC 2.4.1.21
   ADP-D-GLUCOSE => STARCH + ADP  (plastid)

3. PHOSPHOGLUCMUT-RXN:|Phosphoglucomutase|, EC 5.4.2.2
   GLC-1-P <=> GLC-6-P  (cytoplasm)

4. PGLUCISOM-RXN:Glucose-6-phosphate isomerase, EC 5.3.1.9
   GLC-6-P <=> FRUCTOSE-6P  (cytoplasm)

5. PHOSPHOGLUCMUT-RXN:|Phosphoglucomutase|, EC 5.4.2.2
   GLC-1-P <=> GLC-6-P  (plastid)

6. PGLUCISOM-RXN:Glucose-6-phosphate isomerase, EC 5.3.1.9
   GLC-6-P <=> FRUCTOSE-6P  (plastid)

Subsystem: starch biosynthesis